One subsystem of Eubacterium siraeum DSM 15702 (cgj-tang/MAMBO_MCMC_run), a genome-scale metabolic model of [Eubacterium] siraeum DSM 15702: 41 reactions and 33 genes.
The model file names no subsystems; reactions are grouped by the subsystem or pathway that their identifiers have in BiGG, VMH, KEGG or MetaCyc, so a group may be only a fragment of its pathway.

reaction | equation | compartment | EC | gene rule | PMID
acyl-carrier protein synthase | apoprotein + CoA -> acyl carrier protein + H+ + adenosine 3',5'-bismonophosphate(4-) | cytosol | 2.7.8.7 | - | -
adenosylmethionine-8-amino-7-oxononanoate transaminase | 8-Amino-7-oxononanoate + S-Adenosyl-L-methionine <-> S-Adenosyl-4-methylthio-2-oxobutanoate + 7,8-Diaminononanoate | cytosol | 2.6.1.62 | 0000000.0.peg.1569 [g60] | -
L-aspartate oxidase | L-aspartate(1-) + Fumarate -> H+ + Iminoaspartate + Succinate | cytosol | 1.4.3.16 | - | -
quinolinate synthase | Dihydroxyacetone phosphate + Iminoaspartate -> 2 H2O + phosphate + quinolinate(2-) | cytosol | 4.1.99.- | 0000000.0.peg.1140 [g359] | -
nicotinate-nucleotide diphosphorylase (carboxylating) | 2 H+ + 5-Phospho-alpha-D-ribose 1-diphosphate + quinolinate(2-) -> CO2 + Nicotinate D-ribonucleotide + Diphosphate | cytosol | 2.4.2.19 | 0000000.0.peg.215 [g293] | -
L-aspartate oxidase | L-aspartate(1-) + O2 -> Hydrogen peroxide + H+ + Iminoaspartate | cytosol | 1.4.3.16 | 0000000.0.peg.216 [g75] | -
dihydrofolate synthase | ATP + Dihydropteroate + L-glutamate(1-) -> ADP + 7,8-Dihydrofolate + H+ + phosphate | cytosol | 6.3.2.12 | 0000000.0.peg.806 [g128] | -
dihydrofolate reductase | 7,8-Dihydrofolate + H+ + NADPH <-> NADP+ + 5,6,7,8-Tetrahydrofolate | cytosol | 1.5.1.3 | 0000000.0.peg.2148 [g127] | -
dephospho-CoA kinase | ATP + Dephospho-CoA -> ADP + CoA + H+ | cytosol | 2.7.1.24 | 0000000.0.peg.1703 [g139] | -
Erythrose 4-phosphate dehydrogenase | D-Erythrose 4-phosphate + H2O + NAD+ <-> 4-Phospho-D-erythronate + 2 H+ + NADH | cytosol | 1.2.1.72 | 0000000.0.peg.953 [g148] | -
Glutamyl-tRNA synthetase | ATP + L-glutamate(1-) + tRNA (Glu) -> AMP + L-Glutamyl-tRNA(Glu) + Diphosphate | cytosol | 6.1.1.17 | 0000000.0.peg.1632 [g207] | -
GTP diphosphokinase | ATP + GTP -> AMP + Guanosine 3-diphosphate 5-triphosphate + H+ | cytosol | 2.7.6.5 | 0000000.0.peg.399 [g212] | -
hydroxyethylthiazole kinase | 4-Methyl-5-(2-hydroxyethyl)-thiazole + ATP -> 4-Methyl-5-(2-phosphoethyl)-thiazole + ADP + H+ | cytosol | 2.7.1.50 | 0000000.0.peg.626 [g214] | -
thiamine-phosphate diphosphorylase | 2-Methyl-4-amino-5-hydroxymethylpyrimidine diphosphate + 4-Methyl-5-(2-phosphoethyl)-thiazole + H+ -> Diphosphate + Thiamin monophosphate | cytosol | 2.5.1.3 | 0000000.0.peg.2369 [g396] | -
hydroxymethylpyrimidine kinase (ATP) | 4-Amino-5-hydroxymethyl-2-methylpyrimidine + ATP -> 4-Amino-2-methyl-5-phosphomethylpyrimidine + ADP + H+ | cytosol | 2.7.1.49 | 0000000.0.peg.2370 [g225] | -
phosphomethylpyrimidine kinase | 4-Amino-2-methyl-5-phosphomethylpyrimidine + ATP -> 2-Methyl-4-amino-5-hydroxymethylpyrimidine diphosphate + ADP | cytosol | 2.7.4.7 | 0000000.0.peg.2370 [g225] | -
isochorismatase | H2O + Isochorismate -> 2,3-Dihydro-2,3-dihydroxybenzoate + pyruvate | cytosol | 3.3.2.1 | 0000000.0.peg.2075 [g232] | -
1-deoxy-D-xylulose 5-phosphate synthase | Glyceraldehyde 3-phosphate + H+ + pyruvate -> CO2 + 1-deoxy-D-xylulose 5-phosphate | cytosol | 4.1.3.37 | 0000000.0.peg.2196 [g146] or 0000000.0.peg.373 [g147] | -
thiazole phosphate synthesis | ATP + L-cysteine + 1-deoxy-D-xylulose 5-phosphate + L-tyrosine -> 4-Hydroxy-benzyl alcohol + 4-Methyl-5-(2-phosphoethyl)-thiazole + L-alanine + AMP + CO2 + H2O + H+ + Diphosphate | cytosol | - | (0000000.0.peg.1021 [g389] and 0000000.0.peg.892 [g390]) or 0000000.0.peg.2195 [g391] | -
2-C-methyl-D-erythritol 4-phosphate cytidylyltransferase | 2-C-methyl-D-erythritol 4-phosphate + CTP + H+ -> 4-(cytidine 5-diphospho)-2-C-methyl-D-erythritol + Diphosphate | cytosol | 2.7.7.60 | - | -
4-(cytidine 5-diphospho)-2-C-methyl-D-erythritol kinase | 4-(cytidine 5-diphospho)-2-C-methyl-D-erythritol + ATP -> 2-phospho-4-(cytidine 5-diphospho)-2-C-methyl-D-erythritol + ADP + H+ | cytosol | 2.7.1.148 | 0000000.0.peg.354 [g105] | -
2-C-methyl-D-erythritol 2,4-cyclodiphosphate synthase | 2-phospho-4-(cytidine 5-diphospho)-2-C-methyl-D-erythritol -> 2-C-methyl-D-erythritol 2,4-cyclodiphosphate + CMP | cytosol | 4.6.1.12 | 0000000.0.peg.706 [g273] | -
2C-methyl-D-erythritol 2,4 cyclodiphosphate dehydratase | 2-C-methyl-D-erythritol 2,4-cyclodiphosphate + NADH -> 1-hydroxy-2-methyl-2-(E)-butenyl 4-diphosphate + H2O + NAD+ | cytosol | 1.17.7.1 | 0000000.0.peg.1257 [g272] | -
1-hydroxy-2-methyl-2-(E)-butenyl 4-diphosphate reductase (dmpp) | 1-hydroxy-2-methyl-2-(E)-butenyl 4-diphosphate + H+ + NADH -> Dimethylallyl diphosphate + H2O + NAD+ | cytosol | 1.17.1.2 | 0000000.0.peg.1901 [g138] | -
dimethylallyltranstransferase | Dimethylallyl diphosphate + Isopentenyl diphosphate -> Geranyl diphosphate + Diphosphate | cytosol | 2.5.1.1 | 0000000.0.peg.371 [g137] | -
geranyltranstransferase | Geranyl diphosphate + Isopentenyl diphosphate -> Farnesyl diphosphate + Diphosphate | cytosol | 2.5.1.10 | 0000000.0.peg.371 [g137] | -
Undecaprenyl diphosphate synthase | Farnesyl diphosphate + 8 Isopentenyl diphosphate -> 8 Diphosphate + Undecaprenyl diphosphate | cytosol | 2.5.1.31 | - | -
1-hydroxy-2-methyl-2-(E)-butenyl 4-diphosphate reductase (ipdp) | 1-hydroxy-2-methyl-2-(E)-butenyl 4-diphosphate + H+ + NADH -> H2O + Isopentenyl diphosphate + NAD+ | cytosol | 1.17.1.2 | 0000000.0.peg.1901 [g138] | -
NAD kinase | ATP + NAD+ -> ADP + H+ + NADP+ | cytosol | 2.7.1.23 | 0000000.0.peg.375 [g283] | -
NAD synthase (nh3) | ATP + Deamino-NAD+ + Ammonium -> AMP + H+ + NAD+ + Diphosphate | cytosol | 6.3.1.5 | 0000000.0.peg.2308 [g284] | -
nicotinamidase | H2O + Nicotinamide -> Nicotinate + Ammonium | cytosol | 3.5.1.19 | 0000000.0.peg.1722 [g291] | -
O-Phospho-4-hydroxy-L-threonine:2-oxoglutarate aminotransferase | L-glutamate(1-) + 2-Oxo-3-hydroxy-4-phosphobutanoate <-> 2-Oxoglutarate + O-Phospho-4-hydroxy-L-threonine | cytosol | 2.6.1.52 | 0000000.0.peg.1268 [g302] | -
4-Hydroxy-L-threonine synthase | H2O + O-Phospho-4-hydroxy-L-threonine -> 4-Hydroxy-L-threonine + phosphate | cytosol | 4.2.3.1 | 0000000.0.peg.1737 [g12] | -
pantothenate kinase | ATP + (R)-Pantothenate -> D-4'-Phosphopantothenate + ADP + H+ | cytosol | 2.7.1.33 | 0000000.0.peg.1630 [g338] | -
phosphopantothenoylcysteine decarboxylase | N-((R)-4-Phosphopantothenoyl)-L-cysteine + H+ -> CO2 + Pantetheine 4'-phosphate | cytosol | 4.1.1.36 | - | -
pyridoxamine kinase | ATP + Pyridoxamine -> ADP + H+ + Pyridoxamine 5'-phosphate | cytosol | 4.2.3.12 | 0000000.0.peg.2240 [g356] | -
pyridoxal kinase | ATP + Pyridoxal -> ADP + H+ + Pyridoxal 5'-phosphate | cytosol | 1.4.3.6 | 0000000.0.peg.2240 [g356] | -
pyridoxine kinase | ATP + Pyridoxine -> ADP + H+ + Pyridoxine 5'-phosphate | cytosol | 3.4.2.1 | 0000000.0.peg.2240 [g356] | -
riboflavin kinase | ATP + Riboflavin -> ADP + FMN + H+ | cytosol | 2.7.1.26 | 0000000.0.peg.1933 [g161] | -
FMN adenylyltransferase | ATP + FMN + H+ -> FAD + Diphosphate | cytosol | 2.7.7.2 | 0000000.0.peg.1933 [g161] | -
alpha-ribazole 5-phosphate phosphatase | N1-(5-Phospho-alpha-D-ribosyl)-5,6-dimethylbenzimidazole + H2O -> phosphate + N1-(alpha-D-ribosyl)-5,6-dimethylbenzimidazole | cytosol | 3.1.3.- | 0000000.0.peg.428 [g369] | -

Subsystem: Cofactor and Prosthetic Group Biosynthesis